One subsystem of AGORA2 Parabacteroides merdae CL09T00C40, a genome-scale metabolic model of Parabacteroides merdae CL09T00C40, version 2.01: 12 reactions and 19 genes.
Reactions are grouped by the subsystem they have in other AGORA2 strains.

1. Carbamoyl-Phosphate Synthase (Glutamine-Hydrolysing), EC 6.3.5.5
   2 ATP + L-glutamine + Water + Bicarbonate -> 2 ADP + Carbamoyl phosphate + L-glutamate + 2 proton + hydrogenphosphate  (cytoplasm)
   Genes: (HMPREF1078_RS12450 or HMPREF1078_RS01300) and HMPREF1078_RS01295

2. aspartate carbamoyltransferase, EC 2.1.3.2
   L-aspartate + Carbamoyl phosphate -> N-Carbamoyl-L-aspartate + proton + hydrogenphosphate  (cytoplasm)
   Genes: HMPREF1078_RS01350 or HMPREF1078_RS01345

3. Dihydroorotase, EC 3.5.2.3
   (S)-dihydroorotate + Water <-> N-Carbamoyl-L-aspartate + proton  (cytoplasm)
   Genes: HMPREF1078_RS00745

4. CTP Synthase (Glutamine), EC 6.3.4.2
   ATP + L-glutamine + Water + UTP -> ADP + CTP + L-glutamate + 2 proton + hydrogenphosphate  (cytoplasm)
   Genes: HMPREF1078_RS15735

5. dihydoorotic acid dehydrogenase (quinone8), EC 1.3.5.2
   (S)-dihydroorotate + Ubiquinone-8 -> Orotate + Ubiquinol-8  (cytoplasm)
   Genes: (HMPREF1078_RS02295 and HMPREF1078_RS02290) or HMPREF1078_RS15960

6. Orotidine-5-phosphate pyrophosphate phosphoribosyltransferase, EC 2.4.2.10
   Orotate + 5-Phospho-alpha-D-ribose 1-diphosphate -> Orotidine 5-phosphate + Diphosphate  (cytoplasm)
   Genes: HMPREF1078_RS11305

7. Orotidine-5-Phosphate Decarboxylase, EC 4.1.1.23
   proton + Orotidine 5-phosphate -> Carbon dioxide + UMP  (cytoplasm)
   Genes: HMPREF1078_RS13955

8. dihydroorotic acid (menaquinone-8), EC 1.3.5.2
   (S)-dihydroorotate + Menaquinone 8 -> Menaquinol 8 + Orotate  (cytoplasm)
   Genes: (HMPREF1078_RS02290 and HMPREF1078_RS02295) or HMPREF1078_RS15960

9. Uridine Kinase (ATP:Uridine), EC 2.7.1.213, 2.7.1.48
   ATP + Uridine -> ADP + proton + UMP  (cytoplasm)
   Genes: HMPREF1078_RS05910

10. uridine kinase (GTP:Uridine), EC 2.7.1.48
   GTP + Uridine -> GDP + proton + UMP  (cytoplasm)
   Genes: HMPREF1078_RS05910

11. uridine kinase (ITP:Uridine), EC 2.7.1.48
   ITP(3-) + Uridine -> proton + IDP(3-) + UMP  (cytoplasm)
   Genes: HMPREF1078_RS05910

12. yUMP synthetase, EC 4.2.1.70
   alpha-D-Ribose 5-phosphate + uracil <-> Water + Pseudouridine 5-phosphate  (cytoplasm)
   Genes: (HMPREF1078_RS17110 and HMPREF1078_RS16085) or (HMPREF1078_RS13190 and HMPREF1078_RS12640 and unknown gene and HMPREF1078_RS14830 and HMPREF1078_RS11165 and unknown gene)

Subsystem: Pyrimidine synthesis